Model Exported from COBRA Toolbox (emilpaulitz/PCM): Pentose phosphate pathway
Organism: an organism or community that the file does not name
10 reactions and 4 genes.

- H2O, water + Glucono-delta-lactone-6-phosphate + 0.00244328 prot_G01292 -> H+, proton + 6-Phospho-D-gluconate in the chloroplast. 6-Phosphogluconolactonase (EC 3.1.1.31), encoded by ATN13_5G31300. Rhea 12556, 12557; KEGG R02035; MetaNetX MNXR188641.
- Adenosine 5-triphosphate + H+, proton + D-Fructose 6-phosphate + 0.226403 prot_G00554 -> Adenosine 5-diphosphate + Fructose 1,6-bisphosphate in the chloroplast. ATP:D-fructose-6-phosphate 1-phosphotransferase (EC 2.7.1.11), encoded by ATN13_2G22210. Rhea 16109, 16110; KEGG R00756; MetaNetX MNXR145952.
- Adenosine 5-triphosphate + H+, proton + D-Fructose 6-phosphate + 0.226306 prot_G01242 -> Adenosine 5-diphosphate + Fructose 1,6-bisphosphate in the chloroplast. ATP:D-fructose-6-phosphate 1-phosphotransferase (EC 2.7.1.11), encoded by ATN13_5G60460. Rhea 16109, 16110; KEGG R00756; MetaNetX MNXR145952.
- 2 H+, proton + D-Ribose 5-phosphate + 0.0474518 prot_Q9SCY0 -> alpha-D-Ribose 1-phosphate in the chloroplast. D-Ribose 1,5-phosphomutase (reversible) (EC 5.4.2.2), encoded by At5g51820. Rhea 18793, 18794; KEGG R01057; MetaNetX MNXR189820.
- alpha-D-Ribose 1-phosphate + 0.0474518 prot_Q9SCY0 -> 2 H+, proton + D-Ribose 5-phosphate in the chloroplast. D-Ribose 1,5-phosphomutase (EC 5.4.2.2), encoded by At5g51820. Rhea 18793, 18794; KEGG R01057; MetaNetX MNXR189820.
- H2O, water + Nicotinamide adenine dinucleotide phosphate + Glyceraldehyde 3-phosphate + 0.447201 prot_standard -> Nicotinamide adenine dinucleotide phosphate - reduced + 2 H+, proton + 3-Phosphoglycerate in the chloroplast. D-glyceraldehyde 3-phosphate:NADP+ oxidoreductase (EC 1.2.1.9, 1.2.1.90), no gene assigned. Rhea 14669, 14670; KEGG R01058; MetaNetX MNXR147145. Imported from aragem model, gpr from Uniprot
- beta-D-Glucose + Nicotinamide adenine dinucleotide + 0.447201 prot_standard -> Nicotinamide adenine dinucleotide - reduced + H+, proton + D-Glucono-1,5-lactone in the chloroplast. beta-D-glucose:NAD+ 1-oxoreductase (EC 1.1.1.47), no gene assigned. KEGG R01520; MetaNetX MNXR107038. Evidence and GPR from Uniprot or BRENDA
- H2O, water + D-Glucono-1,5-lactone + 0.447201 prot_standard -> D-Gluconic acid in the chloroplast. D-glucono-1,5-lactone lactonohydrolase (EC 3.1.1.17), no gene assigned. Rhea 10440, 10441; KEGG R01519; MetaNetX MNXR147357. Evidence and GPR from Uniprot or BRENDA
- Adenosine 5-triphosphate + D-Gluconic acid + 0.447201 prot_standard -> Adenosine 5-diphosphate + 2 H+, proton + 6-Phospho-D-gluconate in the chloroplast. ATP:D-gluconate 6-phosphotransferase (EC 2.7.1.12), no gene assigned. Rhea 19433, 19434; KEGG R01737; MetaNetX MNXR100390. Evidence and GPR from Uniprot or BRENDA
- Nicotinamide adenine dinucleotide phosphate + beta-D-Glucose + 0.447201 prot_standard -> Nicotinamide adenine dinucleotide phosphate - reduced + H+, proton + D-Glucono-1,5-lactone in the chloroplast. beta-D-glucose:NADP+ 1-oxoreductase (EC 1.1.1.47), no gene assigned. KEGG R01521; MetaNetX MNXR107039. Evidence and GPR from Uniprot or BRENDA

Genes: ATN13_5G31300, ATN13_2G22210, ATN13_5G60460, At5g51820